One subsystem of SRR9220508.asm1 (Gibbons-Lab/2021_microbiome_course_data), a genome-scale metabolic model of an organism or community that the file does not name: 399 reactions and 326 genes (part 2 of 3).
The model file names no subsystems; reactions are grouped by the subsystem or pathway that their identifiers have in BiGG, VMH, KEGG or MetaCyc, so a group may be only a fragment of its pathway.

reaction | equation | compartment | EC | gene rule | PMID
D-galactose transport in via proton symport (periplasm) | D-Galactose [periplasm] + H+ [periplasm] → D-Galactose [cytosol] + H+ [cytosol] | several | - | k141_80_206 | -
D-Glucosamine 6-phosphate transport via phosphate antiport (periplasm) | D-Glucosamine 6-phosphate [periplasm] + 2 Phosphate [cytosol] → D-Glucosamine 6-phosphate [cytosol] + 2 Phosphate [periplasm] | several | - | k141_132_91 | -
D-gluconate transport via proton symport, reversible (periplasm) | D-Gluconate [periplasm] + H+ [periplasm] → D-Gluconate [cytosol] + H+ [cytosol] | several | - | k141_129_80 or k141_30_123 or k141_30_98 | -
D-glucarate transport via proton symport, reversible (periplasm) | D-Glucarate [periplasm] + H+ [periplasm] → D-Glucarate [cytosol] + H+ [cytosol] | several | - | k141_111_2 or k141_132_65 or k141_80_379 or k141_80_5 | -
D-glucuronate transport via proton symport, reversible (periplasm) | D-Glucuronate [periplasm] + H+ [periplasm] → D-Glucuronate [cytosol] + H+ [cytosol] | several | - | k141_79_40 or k141_80_34 or (k141_80_191 and k141_80_193) | -
D-glucose transport via ABC system (periplasm) | ATP [cytosol] + D-Glucose [periplasm] + H2O [cytosol] → ADP [cytosol] + D-Glucose [cytosol] + H+ [cytosol] + Phosphate [cytosol] | several | 3.6.3.17 | (k141_30_85 and k141_30_86) or (k141_111_102 and k141_111_103 and k141_111_104) | -
D-glucose transport in via proton symport (periplasm) | D-Glucose [periplasm] + H+ [periplasm] → D-Glucose [cytosol] + H+ [cytosol] | several | - | k141_80_206 | -
L-glutamine transport via ABC system (periplasm) | ATP [cytosol] + L-Glutamine [periplasm] + H2O [cytosol] → ADP [cytosol] + L-Glutamine [cytosol] + H+ [cytosol] + Phosphate [cytosol] | several | 3.6.3.21 | (k141_157_2 and k141_65_283) or (k141_107_81 and k141_107_82 and k141_107_83) | -
L-glutamate transport via ABC system (periplasm) | ATP [cytosol] + L-Glutamate [periplasm] + H2O [cytosol] → ADP [cytosol] + L-Glutamate [cytosol] + H+ [cytosol] + Phosphate [cytosol] | several | 3.6.3.21 | (k141_157_2 and k141_157_3 and k141_157_4 and k141_157_5) or (k141_86_70 and k141_86_71 and k141_86_72 and k141_86_73) | -
4-aminobutyrate/glutamate antiport (periplasm) | 4-Aminobutanoate [cytosol] + L-Glutamate [periplasm] ⇌ 4-Aminobutanoate [periplasm] + L-Glutamate [cytosol] | several | - | k141_26_2 | -
4-aminobutyrate transport in via proton symport (periplasm) | 4-Aminobutanoate [periplasm] + H+ [periplasm] → 4-Aminobutanoate [cytosol] + H+ [cytosol] | several | - | k141_80_505 | -
L-glutamate transport via proton symport, reversible (periplasm) | L-Glutamate [periplasm] + H+ [periplasm] → L-Glutamate [cytosol] + H+ [cytosol] | several | - | k141_76_72 or k141_80_191 | -
Na+/glutamate symport (periplasm) | L-Glutamate [periplasm] + Sodium [periplasm] → L-Glutamate [cytosol] + Sodium [cytosol] | several | - | k141_108_23 or k141_80_191 | -
Glyceraldehyde facilitated diffusion (periplasm) | D-Glyceraldehyde [periplasm] ⇌ D-Glyceraldehyde [cytosol] | several | - | k141_79_58 | -
Glycine betaine transport via ABC system (periplasm) | ATP [cytosol] + Glycine betaine [periplasm] + H2O [cytosol] → ADP [cytosol] + Glycine betaine [cytosol] + H+ [cytosol] + Phosphate [cytosol] | several | - | (k141_111_122 and k141_111_123) or (k141_80_488 and k141_80_489) or (k141_111_121 and k141_111_122 and k141_111_123) or (k141_80_487 and k141_80_488 and k141_80_489) or (k141_111_120 and k141_111_121 and k141_111_122 and k141_111_123) | -
Glycine betaine transport via proton symport (periplasm) | Glycine betaine [periplasm] + H+ [periplasm] → Glycine betaine [cytosol] + H+ [cytosol] | several | - | k141_65_170 or k141_76_107 | -
Betaine transport  sodium symport | Glycine betaine [periplasm] + Sodium [periplasm] → Glycine betaine [cytosol] + Sodium [cytosol] | several | - | k141_20_8 | -
Sn-Glycerol 2-phosphate transport via ABC system (periplasm) | ATP [cytosol] + Glycerol 2-phosphate [periplasm] + H2O [cytosol] → ADP [cytosol] + Glycerol 2-phosphate [cytosol] + H+ [cytosol] + Phosphate [cytosol] | several | - | k141_30_83 and k141_30_84 and k141_30_85 and k141_30_86 | -
Sn-Glycerol 3-phosphate transport via ABC system (periplasm) | ATP [cytosol] + Glycerol 3-phosphate [periplasm] + H2O [cytosol] → ADP [cytosol] + Glycerol 3-phosphate [cytosol] + H+ [cytosol] + Phosphate [cytosol] | several | 3.6.3.20 | k141_30_83 and k141_30_84 and k141_30_85 and k141_30_86 | -
Glycerol-3-phosphate : phosphate antiporter (periplasm) | Glycerol 3-phosphate [periplasm] + Phosphate [cytosol] → Glycerol 3-phosphate [cytosol] + Phosphate [periplasm] | several | - | k141_111_9 | -
D-glycerate transport via proton symport, reversible (periplasm) | (R)-Glycerate [periplasm] + H+ [periplasm] → (R)-Glycerate [cytosol] + H+ [cytosol] | several | - | k141_80_379 or k141_80_5 | -
Glycolate transport via proton symport, reversible (periplasm) | Glycolate [periplasm] + H+ [periplasm] → Glycolate [cytosol] + H+ [cytosol] | several | - | k141_108_90 or k141_80_154 | -
Glycolate transport via sodium symport (periplasm) | Glycolate [periplasm] + Sodium [periplasm] → Glycolate [cytosol] + Sodium [cytosol] | several | - | k141_76_62 | -
Glycerol transport via channel (periplasm) | Glycerol [cytosol] ⇌ Glycerol [periplasm] | several | - | k141_79_58 (can also be spontaneous) | -
Guanine transport in via proton symport (periplasm) | Guanine [periplasm] + H+ [periplasm] → Guanine [cytosol] + H+ [cytosol] | several | - | k141_108_22 or k141_108_4 or k141_132_42 or k141_80_268 | -
Guanine transport via diffusion (periplasm) | Guanine [periplasm] ⇌ Guanine [cytosol] | several | - | k141_108_22 or k141_76_59 or k141_80_271 | -
H2O transport via diffusion (periplasm) | H2O [periplasm] ⇌ H2O [cytosol] | several | - | k141_107_8 (can also be spontaneous) | -
H2s transport (periplasm) | Hydrogen sulfide [cytosol] → Hydrogen sulfide [periplasm] | several | - | none (spontaneous) | -
Hydrogen transport diffusion (periplasm) | Hydrogen [periplasm] ⇌ Hydrogen [cytosol] | several | - | (k141_103_43 and k141_136_153) (can also be spontaneous) | -
S 3 Hydroxyacetylthio acid transport diffusion C40   periplasm | 3 Hydroxy 4 acetylthiobutanoic acid [periplasm] ⇌ 3 Hydroxy 4 acetylthiobutanoic acid [cytosol] | several | - | - | -
3-hydroxycinnamic acid transport via proton symport, reversible (periplasm) | 3-hydroxycinnamic acid [periplasm] + H+ [periplasm] → 3-hydroxycinnamic acid [cytosol] + H+ [cytosol] | several | - | k141_167_136 | -
Hexanoate transport via proton symport, reversible (periplasm) | H+ [periplasm] + Hexanoate (n-C6:0) [periplasm] → H+ [cytosol] + Hexanoate (n-C6:0) [cytosol] | several | - | k141_111_29 | -
L-histidine transport via ABC system (periplasm) | ATP [cytosol] + H2O [cytosol] + L-Histidine [periplasm] → ADP [cytosol] + H+ [cytosol] + L-Histidine [cytosol] + Phosphate [cytosol] | several | 3.6.3.21 | (k141_30_80 and k141_30_81 and k141_30_82) or (k141_136_127 and k141_136_128 and k141_136_129 and k141_136_130) or (k141_157_2 and k141_157_3 and k141_157_4 and k141_157_5) | -
L-histidine reversible transport via proton symport (periplasm) | H+ [periplasm] + L-Histidine [periplasm] → H+ [cytosol] + L-Histidine [cytosol] | several | - | k141_129_284 or k141_30_62 | -
L-homoserineserine efflux via proton symport | H+ [periplasm] + L-Homoserine [cytosol] → H+ [cytosol] + L-Homoserine [periplasm] | several | - | k141_107_79 or k141_94_25 | -
3-(3-hydroxyphenyl)propionate transport via proton symport, reversible (periplasm) | 3-(3-hydroxy-phenyl)propionate [periplasm] + H+ [periplasm] → 3-(3-hydroxy-phenyl)propionate [cytosol] + H+ [cytosol] | several | - | k141_167_136 | -
Hypoxanthine transport in via proton symport (periplasm) | H+ [periplasm] + Hypoxanthine [periplasm] → H+ [cytosol] + Hypoxanthine [cytosol] | several | - | k141_108_4 or k141_132_42 | -
Hypoxanthine transport (periplasm) | Hypoxanthine [periplasm] ⇌ Hypoxanthine [cytosol] | several | - | k141_76_59 or k141_80_271 | -
Isocitrate transport in via proton symport | H+ [periplasm] + Isocitrate [periplasm] → H+ [cytosol] + Isocitrate [cytosol] | several | - | k141_111_245 | -
L-idonate transport via proton symport, reversible (periplasm) | H+ [periplasm] + L-Idonate [periplasm] → H+ [cytosol] + L-Idonate [cytosol] | several | 3.6.3 | k141_30_123 | -
Indole transport via proton symport, irreversible (periplasm) | H+ [periplasm] + Indole [periplasm] → H+ [cytosol] + Indole [cytosol] | several | - | k141_167_32 or (k141_157_8 and k141_157_9) or (k141_157_8 and k141_167_32) or (k141_157_9 and k141_80_88) or (k141_167_32 and k141_30_5) or (k141_157_8 and k141_157_9 and k141_80_88) | -
Indole transport via proton symport, reversible (periplasm) | H+ [periplasm] + Indole [periplasm] → H+ [cytosol] + Indole [cytosol] | several | - | k141_157_105 | -
Na+/myo-inositol symporter (periplasm) | Myo-Inositol [periplasm] + Sodium [periplasm] → Myo-Inositol [cytosol] + Sodium [cytosol] | several | - | k141_132_76 | -
Isethionate transport via ABC system (periplasm) | ATP [cytosol] + H2O [cytosol] + Isethionic acid [periplasm] → ADP [cytosol] + H+ [cytosol] + Isethionic acid [cytosol] + Phosphate [cytosol] | several | - | k141_103_72 or k141_167_127 or (k141_103_72 and k141_103_75) or (k141_167_126 and k141_167_127) or (k141_103_72 and k141_103_74 and k141_103_75) or (k141_167_126 and k141_167_127 and k141_167_128) | -
L-alanyl-D-glutamate transport in via proton symport (periplasm) | L-alanine-D-glutamate [periplasm] + H+ [periplasm] → L-alanine-D-glutamate [cytosol] + H+ [cytosol] | several | - | k141_30_36 or k141_65_7 or k141_76_128 or k141_86_106 | -
L-alanyl-L-glutamate transport in via proton symport (periplasm) | L-alanine-L-glutamate [periplasm] + H+ [periplasm] → L-alanine-L-glutamate [cytosol] + H+ [cytosol] | several | - | k141_30_36 or k141_65_7 or k141_76_128 or k141_86_106 | -
Lipoate transport via proton symport (periplasm) | H+ [periplasm] + Lipoate [periplasm] → H+ [cytosol] + Lipoate [cytosol] | several | - | - | -
L-Lyxose transport via proton symport (periplasm) | H+ [periplasm] + L-Lyxose [periplasm] → H+ [cytosol] + L-Lyxose [cytosol] | several | - | k141_79_38 | -
L-lactate reversible transport via proton symport (periplasm) | H+ [periplasm] + L-Lactate [periplasm] → H+ [cytosol] + L-Lactate [cytosol] | several | - | k141_108_90 or k141_80_154 | -
D-Malate transport via proton symport (2 H) (periplasm) | 2 H+ [periplasm] + D-Malate [periplasm] → 2 H+ [cytosol] + D-Malate [cytosol] | several | - | k141_150_76 | -
Maltohexaose transport via ABC system (periplasm) | ATP [cytosol] + H2O [cytosol] + Maltohexaose [periplasm] → ADP [cytosol] + H+ [cytosol] + Maltohexaose [cytosol] + Phosphate [cytosol] | several | - | k141_76_27 and k141_76_28 and k141_76_29 and k141_76_30 | -
Maltopentaose transport via ABC system (periplasm) | ATP [cytosol] + H2O [cytosol] + Maltopentaose [periplasm] → ADP [cytosol] + H+ [cytosol] + Maltopentaose [cytosol] + Phosphate [cytosol] | several | - | k141_76_27 and k141_76_28 and k141_76_29 and k141_76_30 | -
Maltotriose transport via ABC system (periplasm) | ATP [cytosol] + H2O [cytosol] + Maltotriose [periplasm] → ADP [cytosol] + H+ [cytosol] + Maltotriose [cytosol] + Phosphate [cytosol] | several | 3.6.3 | k141_76_27 and k141_76_28 and k141_76_29 and k141_76_30 | -
Maltotetraose transport via ABC system (periplasm) | ATP [cytosol] + H2O [cytosol] + Maltotetraose [periplasm] → ADP [cytosol] + H+ [cytosol] + Maltotetraose [cytosol] + Phosphate [cytosol] | several | 3.6.3 | k141_76_27 and k141_76_28 and k141_76_29 and k141_76_30 | -
Maltose transport via ABC system (periplasm) | ATP [cytosol] + H2O [cytosol] + Maltose [periplasm] → ADP [cytosol] + H+ [cytosol] + Maltose [cytosol] + Phosphate [cytosol] | several | 3.6.3.19 | k141_76_27 and k141_76_28 and k141_76_29 and k141_76_30 | -
Malate transport via proton symport (2 H) (periplasm) | 2 H+ [periplasm] + L-Malate [periplasm] → 2 H+ [cytosol] + L-Malate [cytosol] | several | - | k141_150_76 | -
Malate transport via proton symport (3 H) (periplasm) | 3 H+ [periplasm] + L-Malate [periplasm] → 3 H+ [cytosol] + L-Malate [cytosol] | several | - | k141_112_2 or k141_76_120 or k141_76_135 | -
Mannose-6-phosphate transport via phosphate antiport (periplasm) | D-Mannose 6-phosphate [periplasm] + 2 Phosphate [cytosol] → D-Mannose 6-phosphate [cytosol] + 2 Phosphate [periplasm] | several | - | k141_132_91 | -
Methanol reversible transport via diffusion (periplasm) | Methanol [periplasm] ⇌ Methanol [cytosol] | several | - | none (spontaneous) | -
D-methionine transport via ABC system (periplasm) | ATP [cytosol] + H2O [cytosol] + D-Methionine [periplasm] → ADP [cytosol] + H+ [cytosol] + D-Methionine [cytosol] + Phosphate [cytosol] | several | - | (k141_129_370 and k141_129_371) or (k141_129_369 and k141_129_370 and k141_129_371) | -
1-O-methyl-Beta-D-glucuronate transport via proton symport (periplasm) | H+ [periplasm] + 1-O-methyl-Beta-D-glucuronate [periplasm] → H+ [cytosol] + 1-O-methyl-Beta-D-glucuronate [cytosol] | several | - | k141_125_14 | -
L-methionine S-oxide transport via ABC system (periplasm) | ATP [cytosol] + H2O [cytosol] + L-Methionine Sulfoxide [periplasm] → ADP [cytosol] + H+ [cytosol] + L-Methionine Sulfoxide [cytosol] + Phosphate [cytosol] | several | - | - | -
L-methionine R-oxide transport via ABC system (periplasm) | ATP [cytosol] + H2O [cytosol] + L-methionine-R-sulfoxide [periplasm] → ADP [cytosol] + H+ [cytosol] + L-methionine-R-sulfoxide [cytosol] + Phosphate [cytosol] | several | - | - | -
Magnesium transport in via proton symport (periplasm) | H+ [periplasm] + Magnesium [periplasm] → H+ [cytosol] + Magnesium [cytosol] | several | - | k141_94_33 | -
S-methylmethionine permease (periplasm) | H+ [periplasm] + S-Methyl-L-methionine [periplasm] → H+ [cytosol] + S-Methyl-L-methionine [cytosol] | several | - | k141_111_96 | -
Methanesulfonate transport via ABC system (periplasm) | ATP [cytosol] + H2O [cytosol] + Methanesulfonate [periplasm] → ADP [cytosol] + H+ [cytosol] + Methanesulfonate [cytosol] + Phosphate [cytosol] | several | - | k141_103_72 or k141_167_127 or (k141_103_72 and k141_103_75) or (k141_167_126 and k141_167_127) or (k141_103_72 and k141_103_74 and k141_103_75) or (k141_167_126 and k141_167_127 and k141_167_128) | -
Passive diffusion | M-Xylene [periplasm] ⇌ M-Xylene [cytosol] | several | - | - | -
Nicotinic acid transport via proton symport  periplasm | H+ [periplasm] + Nicotinate [periplasm] → H+ [cytosol] + Nicotinate [cytosol] | several | - | k141_129_119 | -
Ammonia transport out via proton antiport | H+ [periplasm] + Ammonium [cytosol] → H+ [cytosol] + Ammonium [periplasm] | several | - | k141_78_45 | -
NMN permease (periplasm) | NMN [periplasm] → NMN [cytosol] | several | - | k141_86_151 | -
Nitrate transport via ABC system (periplasm) | ATP [cytosol] + H2O [cytosol] + Nitrate [periplasm] → ADP [cytosol] + H+ [cytosol] + Nitrate [cytosol] + Phosphate [cytosol] | several | 3.6.3.26 | k141_103_75 or (k141_103_74 and k141_167_127) or (k141_167_126 and k141_167_127) | -
Nitrate transport in via proton symport (periplasm) | H+ [periplasm] + Nitrate [periplasm] → H+ [cytosol] + Nitrate [cytosol] | several | - | k141_26_28 | -
Oxaloacetate transport via proton symport 2 H  periplasm | 2 H+ [periplasm] + Oxaloacetate [periplasm] → 2 H+ [cytosol] + Oxaloacetate [cytosol] | several | - | k141_150_76 | -
Orotate transport via proton symport (2 H) (periplasm) | 2 H+ [periplasm] + Orotate [periplasm] → 2 H+ [cytosol] + Orotate [cytosol] | several | - | k141_150_76 | -
Phosphatidate transport via ABC system (n-C12:0, periplasm) | ATP [cytosol] + H2O [cytosol] + 1,2-didodecanoyl-sn-glycerol 3-phosphate [cytosol] → ADP [cytosol] + H+ [cytosol] + 1,2-didodecanoyl-sn-glycerol 3-phosphate [periplasm] + Phosphate [cytosol] | several | - | k141_166_19 | -
Phosphatidate transport via ABC system (n-C14:0, periplasm) | ATP [cytosol] + H2O [cytosol] + 1,2-ditetradecanoyl-sn-glycerol 3-phosphate [cytosol] → ADP [cytosol] + H+ [cytosol] + 1,2-ditetradecanoyl-sn-glycerol 3-phosphate [periplasm] + Phosphate [cytosol] | several | - | k141_166_19 | -
Phosphatidate transport via ABC system (n-C14:1, periplasm) | ATP [cytosol] + H2O [cytosol] + 1,2-ditetradec-7-enoyl-sn-glycerol 3-phosphate [cytosol] → ADP [cytosol] + H+ [cytosol] + 1,2-ditetradec-7-enoyl-sn-glycerol 3-phosphate [periplasm] + Phosphate [cytosol] | several | - | k141_166_19 | -
Phosphatidate transport via ABC system (n-C16:0, periplasm) | ATP [cytosol] + H2O [cytosol] + 1,2-dihexadecanoyl-sn-glycerol 3-phosphate [cytosol] → ADP [cytosol] + H+ [cytosol] + 1,2-dihexadecanoyl-sn-glycerol 3-phosphate [periplasm] + Phosphate [cytosol] | several | - | k141_166_19 | -
Phosphatidate transport via ABC system (n-C16:1, periplasm) | ATP [cytosol] + H2O [cytosol] + 1,2-dihexadec-9-enoyl-sn-glycerol 3-phosphate [cytosol] → ADP [cytosol] + H+ [cytosol] + 1,2-dihexadec-9-enoyl-sn-glycerol 3-phosphate [periplasm] + Phosphate [cytosol] | several | - | k141_166_19 | -
Phosphatidate transport via ABC system (n-C18:0, periplasm) | ATP [cytosol] + H2O [cytosol] + 1,2-dioctadecanoyl-sn-glycerol 3-phosphate [cytosol] → ADP [cytosol] + H+ [cytosol] + 1,2-dioctadecanoyl-sn-glycerol 3-phosphate [periplasm] + Phosphate [cytosol] | several | - | k141_166_19 | -
Phosphatidate transport via ABC system (n-C18:1, periplasm) | ATP [cytosol] + H2O [cytosol] + 1,2-dioctadec-11-enoyl-sn-glycerol 3-phosphate [cytosol] → ADP [cytosol] + H+ [cytosol] + 1,2-dioctadec-11-enoyl-sn-glycerol 3-phosphate [periplasm] + Phosphate [cytosol] | several | - | k141_166_19 | -
Phenylacetic acid transport via sodium symport MSF | Sodium [periplasm] + Phenylacetic acid [periplasm] ⇌ Sodium [cytosol] + Phenylacetic acid [cytosol] | several | - | k141_76_62 | -
Phosphatidylethanolamine transport via ABC system (n-C12:0, periplasm) | ATP [cytosol] + H2O [cytosol] + Phosphatidylethanolamine (didodecanoyl, n-C12:0) [cytosol] → ADP [cytosol] + H+ [cytosol] + Phosphatidylethanolamine (didodecanoyl, n-C12:0) [periplasm] + Phosphate [cytosol] | several | - | k141_166_19 | -
Phosphatidylethanolamine transport via ABC system (n-C14:0, periplasm) | ATP [cytosol] + H2O [cytosol] + Phosphatidylethanolamine (ditetradecanoyl, n-C14:0) [cytosol] → ADP [cytosol] + H+ [cytosol] + Phosphatidylethanolamine (ditetradecanoyl, n-C14:0) [periplasm] + Phosphate [cytosol] | several | - | k141_166_19 | -
Phosphatidylethanolamine transport via ABC system (n-C14:1, periplasm) | ATP [cytosol] + H2O [cytosol] + Phosphatidylethanolamine (ditetradec-7-enoyl, n-C14:1) [cytosol] → ADP [cytosol] + H+ [cytosol] + Phosphatidylethanolamine (ditetradec-7-enoyl, n-C14:1) [periplasm] + Phosphate [cytosol] | several | - | k141_166_19 | -
Phosphatidylethanolamine transport via ABC system (n-C16:0, periplasm) | ATP [cytosol] + H2O [cytosol] + Phosphatidylethanolamine (dihexadecanoyl, n-C16:0) [cytosol] → ADP [cytosol] + H+ [cytosol] + Phosphatidylethanolamine (dihexadecanoyl, n-C16:0) [periplasm] + Phosphate [cytosol] | several | - | k141_166_19 | -
Phosphatidylethanolamine transport via ABC system (n-C16:1, periplasm) | ATP [cytosol] + H2O [cytosol] + Phosphatidylethanolamine (dihexadec-9enoyl, n-C16:1) [cytosol] → ADP [cytosol] + H+ [cytosol] + Phosphatidylethanolamine (dihexadec-9enoyl, n-C16:1) [periplasm] + Phosphate [cytosol] | several | - | k141_166_19 | -
Phosphatidylethanolamine transport via ABC system (n-C18:0, periplasm) | ATP [cytosol] + H2O [cytosol] + Phosphatidylethanolamine (dioctadecanoyl, n-C18:0) [cytosol] → ADP [cytosol] + H+ [cytosol] + Phosphatidylethanolamine (dioctadecanoyl, n-C18:0) [periplasm] + Phosphate [cytosol] | several | - | k141_166_19 | -
Phosphatidylethanolamine transport via ABC system (n-C18:1, periplasm) | ATP [cytosol] + H2O [cytosol] + Phosphatidylethanolamine (dioctadec-11-enoyl, n-C18:1) [cytosol] → ADP [cytosol] + H+ [cytosol] + Phosphatidylethanolamine (dioctadec-11-enoyl, n-C18:1) [periplasm] + Phosphate [cytosol] | several | - | k141_166_19 | -
Phosphoenolpyruvate phosphate antiporter periplasm | Phosphoenolpyruvate [periplasm] + Phosphate [cytosol] → Phosphoenolpyruvate [cytosol] + Phosphate [periplasm] | several | - | k141_111_9 | -
N-Acetyl-D-glucosamine transport via PEP:Pyr PTS  (periplasm) | N-Acetyl-D-glucosamine [periplasm] + Phosphoenolpyruvate [cytosol] → N-Acetyl-D-glucosamine 6-phosphate [cytosol] + Pyruvate [cytosol] | several | - | (k141_136_45 and k141_86_86) or (k141_136_43 and k141_136_45 and k141_90_75) or (k141_136_44 and k141_136_45 and k141_86_86) or (k141_136_43 and k141_136_44 and k141_136_45 and k141_90_75) | -
N-acetyl-D-mannosamine transport via PTS  (periplasm) | N-Acetyl-D-mannosamine [periplasm] + Phosphoenolpyruvate [cytosol] → N-Acetyl-D-mannosamine 6-phosphate [cytosol] + Pyruvate [cytosol] | several | - | (k141_136_45 and k141_65_186 and k141_65_187 and k141_65_188) or (k141_136_44 and k141_136_45 and k141_65_186 and k141_65_187 and k141_65_188) | -
N-acetylmuramate transport via PEP:Pyr PTS (periplasm) | N-Acetylmuramate [periplasm] + Phosphoenolpyruvate [cytosol] → N-acetylmuramate 6-phosphate [cytosol] + Pyruvate [cytosol] | several | - | (k141_136_43 and k141_136_44 and k141_136_45) or (k141_136_32 and k141_136_43 and k141_136_44 and k141_136_45) | -
Arbutin transport via PEP:Pyr PTS (periplasm) | Arbutin [periplasm] + Phosphoenolpyruvate [cytosol] → Arbutin 6-phosphate [cytosol] + Pyruvate [cytosol] | several | - | (k141_136_44 and k141_136_45 and k141_80_455) or (k141_136_44 and k141_136_45 and k141_80_456) | -
L-ascorbate transport via PEP:Pyr PTS (periplasm) | L-Ascorbate [periplasm] + Phosphoenolpyruvate [cytosol] → L-ascorbate-6-phosphate [cytosol] + Pyruvate [cytosol] | several | - | (k141_136_44 and k141_136_45 and k141_76_188 and k141_76_189) or (k141_136_44 and k141_136_45 and k141_76_187 and k141_76_188 and k141_76_189) | -
Cellobiose transport via PEPPyr PTS | Cellobiose [extracellular space] + Phosphoenolpyruvate [cytosol] → 6-Phospho-beta-D-glucosyl-(1,4)-D-glucose [cytosol] + Pyruvate [cytosol] | several | - | k141_136_44 or (k141_136_44 and k141_65_108) or (k141_136_44 and k141_136_45 and k141_80_456) or (k141_136_44 and k141_65_107 and k141_65_109) or (k141_136_44 and k141_65_108 and k141_65_109) or (k141_136_44 and k141_65_107 and k141_65_108 and k141_65_109) or (k141_136_44 and k141_136_45 and k141_65_107 and k141_65_108 and k141_65_109) | -
Chitobiose transport via PEP:Pyr PTS (periplasm) | N,N'-diacetylchitobiose [periplasm] + Phosphoenolpyruvate [cytosol] → Diacetylchitobiose-6-phosphate [cytosol] + Pyruvate [cytosol] | several | - | k141_136_44 or (k141_136_44 and k141_136_45 and k141_65_107 and k141_65_108 and k141_65_109) | -
Fructose transport via PEP:Pyr PTS (f6p generating) (periplasm) | D-Fructose [periplasm] + Phosphoenolpyruvate [cytosol] → D-Fructose 6-phosphate [cytosol] + Pyruvate [cytosol] | several | - | (k141_136_45 and k141_65_186 and k141_65_187 and k141_65_188) or (k141_136_44 and k141_136_45 and k141_65_186 and k141_65_187 and k141_65_188) | -
D-fructose transport via PEP:Pyr PTS (periplasm) | D-Fructose [periplasm] + Phosphoenolpyruvate [cytosol] → D-Fructose 1-phosphate [cytosol] + Pyruvate [cytosol] | several | - | (k141_111_85 and k141_136_44) or (k141_111_83 and k141_111_85 and k141_136_45) or (k141_111_83 and k141_111_85 and k141_136_44 and k141_136_45) | -
Galactitol transport via PEP:Pyr PTS (periplasm) | Galactitol [periplasm] + Phosphoenolpyruvate [cytosol] → Galactitol 1-phosphate [cytosol] + Pyruvate [cytosol] | several | - | (k141_111_160 and k141_111_161 and k141_136_44 and k141_136_45) or (k141_111_160 and k141_111_161 and k141_111_162 and k141_136_44 and k141_136_45) | -
D-glucosamine transport via PEP:Pyr PTS (periplasm) | D-Glucosamine [periplasm] + Phosphoenolpyruvate [cytosol] → D-Glucosamine 6-phosphate [cytosol] + Pyruvate [cytosol] | several | - | (k141_136_45 and k141_65_186 and k141_65_187 and k141_65_188) or (k141_136_44 and k141_136_45 and k141_65_186 and k141_65_187 and k141_65_188) | -
D-glucose transport via PEP:Pyr PTS (periplasm) | D-Glucose [periplasm] + Phosphoenolpyruvate [cytosol] → D-Glucose 6-phosphate [cytosol] + Pyruvate [cytosol] | several | - | (k141_136_43 and k141_136_45) or (k141_136_43 and k141_136_44 and k141_136_45) or (k141_136_43 and k141_136_45 and k141_90_75) or (k141_125_9 and k141_136_43 and k141_136_44 and k141_136_45) or (k141_136_43 and k141_136_44 and k141_136_45 and k141_90_75) or (k141_136_45 and k141_65_186 and k141_65_187 and k141_65_188) or (k141_136_44 and k141_136_45 and k141_65_186 and k141_65_187 and k141_65_188) | -
Maltose transport via PEP:Pyr PTS (periplasm) | Maltose [periplasm] + Phosphoenolpyruvate [cytosol] → Maltose 6'-phosphate [cytosol] + Pyruvate [cytosol] | several | - | (k141_136_43 and k141_136_45) or (k141_136_43 and k141_136_44 and k141_136_45) or (k141_125_9 and k141_136_43 and k141_136_44 and k141_136_45) | -
2-O-alpha-mannosyl-D-glycerate transport via PEP:Pyr PTS (periplasm) | 2(alpha-D-Mannosyl)-D-glycerate [periplasm] + Phosphoenolpyruvate [cytosol] → 2(alpha-D-Mannosyl-6-phosphate)-D-glycerate [cytosol] + Pyruvate [cytosol] | several | - | k141_111_85 and k141_136_44 and k141_136_45 | -
D-mannose transport via PEP:Pyr PTS (periplasm) | D-Mannose [periplasm] + Phosphoenolpyruvate [cytosol] → D-Mannose 6-phosphate [cytosol] + Pyruvate [cytosol] | several | - | (k141_136_45 and k141_65_186 and k141_65_187 and k141_65_188) or (k141_136_44 and k141_136_45 and k141_65_186 and k141_65_187 and k141_65_188) | -
Mannitol transport via PEP:Pyr PTS (periplasm) | D-Mannitol [periplasm] + Phosphoenolpyruvate [cytosol] → D-Mannitol 1-phosphate [cytosol] + Pyruvate [cytosol] | several | - | (k141_136_45 and k141_150_7) or (k141_136_44 and k141_136_45 and k141_150_7) or (k141_136_44 and k141_136_45 and k141_80_215 and k141_80_216) or (k141_136_44 and k141_136_45 and k141_80_467 and k141_80_468 and k141_80_469) | -
D-sorbitol transport via PEP:Pyr PTS (periplasm) | Phosphoenolpyruvate [cytosol] + D-Sorbitol [periplasm] → Pyruvate [cytosol] + D-Sorbitol 6-phosphate [cytosol] | several | - | k141_136_44 and k141_136_45 and k141_80_467 and k141_80_468 and k141_80_469 | -
Sucrose transport via PEP:Pyr  (periplasm) | Phosphoenolpyruvate [cytosol] + Sucrose [periplasm] → Pyruvate [cytosol] + Sucrose 6-phosphate [cytosol] | several | - | k141_129_10 or (k141_136_43 and k141_136_44 and k141_136_45) or (k141_136_32 and k141_136_43 and k141_136_44 and k141_136_45) | -
D Tagatose transport via PEPPyr PTS periplasm | Phosphoenolpyruvate [cytosol] + D-Tagatose [periplasm] → Pyruvate [cytosol] + D-Tagatose-1-phosphate [cytosol] | several | - | k141_111_83 and k141_111_85 and k141_136_44 | -
Trehalose transport via PEP:Pyr PTS (periplasm) | Phosphoenolpyruvate [cytosol] + Trehalose [periplasm] → Pyruvate [cytosol] + Alpha,alpha'-Trehalose 6-phosphate [cytosol] | several | 2.7.1.69 | k141_132_73 or (k141_129_10 and k141_136_43 and k141_136_45) or (k141_136_43 and k141_136_44 and k141_136_45) or (k141_129_10 and k141_136_43 and k141_136_44 and k141_136_45) | -
Phosphatidylglycerol transport via ABC system (n-C12:0, periplasm) | ATP [cytosol] + H2O [cytosol] + Phosphatidylglycerol (didodecanoyl, n-C12:0) [cytosol] → ADP [cytosol] + H+ [cytosol] + Phosphatidylglycerol (didodecanoyl, n-C12:0) [periplasm] + Phosphate [cytosol] | several | - | k141_166_19 | -
Phosphatidylglycerol transport via ABC system (n-C14:0, periplasm) | ATP [cytosol] + H2O [cytosol] + Phosphatidylglycerol (ditetradecanoyl, n-C14:0) [cytosol] → ADP [cytosol] + H+ [cytosol] + Phosphatidylglycerol (ditetradecanoyl, n-C14:0) [periplasm] + Phosphate [cytosol] | several | - | k141_166_19 | -
Phosphatidylglycerol transport via ABC system (n-C14:1, periplasm) | ATP [cytosol] + H2O [cytosol] + Phosphatidylglycerol (ditetradec-7-enoyl, n-C14:1) [cytosol] → ADP [cytosol] + H+ [cytosol] + Phosphatidylglycerol (ditetradec-7-enoyl, n-C14:1) [periplasm] + Phosphate [cytosol] | several | - | k141_166_19 | -
Phosphatidylglycerol transport via ABC system (n-C16:0, periplasm) | ATP [cytosol] + H2O [cytosol] + Phosphatidylglycerol (dihexadecanoyl, n-C16:0) [cytosol] → ADP [cytosol] + H+ [cytosol] + Phosphatidylglycerol (dihexadecanoyl, n-C16:0) [periplasm] + Phosphate [cytosol] | several | - | k141_166_19 | -
Phosphatidylglycerol transport via ABC system (n-C16:1, periplasm) | ATP [cytosol] + H2O [cytosol] + Phosphatidylglycerol (dihexadec-9-enoyl, n-C16:1) [cytosol] → ADP [cytosol] + H+ [cytosol] + Phosphatidylglycerol (dihexadec-9-enoyl, n-C16:1) [periplasm] + Phosphate [cytosol] | several | - | k141_166_19 | -
Phosphatidylglycerol transport via ABC system (n-C18:0, periplasm) | ATP [cytosol] + H2O [cytosol] + Phosphatidylglycerol (dioctadecanoyl, n-C18:0) [cytosol] → ADP [cytosol] + H+ [cytosol] + Phosphatidylglycerol (dioctadecanoyl, n-C18:0) [periplasm] + Phosphate [cytosol] | several | - | k141_166_19 | -
Phosphatidylglycerol transport via ABC system (n-C18:1, periplasm) | ATP [cytosol] + H2O [cytosol] + Phosphatidylglycerol (dioctadec-11-enoyl, n-C18:1) [cytosol] → ADP [cytosol] + H+ [cytosol] + Phosphatidylglycerol (dioctadec-11-enoyl, n-C18:1) [periplasm] + Phosphate [cytosol] | several | - | k141_166_19 | -
Phosphatidylglycerophosphate transport via ABC system (n-C12:0, periplasm) | ATP [cytosol] + H2O [cytosol] + Phosphatidylglycerophosphate (didodecanoyl, n-C12:0) [cytosol] → ADP [cytosol] + H+ [cytosol] + Phosphatidylglycerophosphate (didodecanoyl, n-C12:0) [periplasm] + Phosphate [cytosol] | several | - | k141_166_19 | -
Phosphatidylglycerophosphate transport via ABC system (n-C14:0, periplasm) | ATP [cytosol] + H2O [cytosol] + Phosphatidylglycerophosphate (ditetradecanoyl, n-C14:0) [cytosol] → ADP [cytosol] + H+ [cytosol] + Phosphatidylglycerophosphate (ditetradecanoyl, n-C14:0) [periplasm] + Phosphate [cytosol] | several | - | k141_166_19 | -

Subsystem: Transport, Inner Membrane